SRR9275277.asm1 (Gibbons-Lab/2021_microbiome_course_data): Oxidoreduction of electron transfer metabolites
Organism: an organism or community that the file does not name
3 reactions and 4 genes.
The model file names no subsystems; reactions are grouped by the subsystem or pathway that their identifiers have in BiGG, VMH, KEGG or MetaCyc, so a group may be only a fragment of its pathway.

- Oxidized ferredoxin + Hydrogen -> Reduced ferredoxin + 2 H+ in the cytosol. FNRR3, encoded by k141_23_77 or k141_23_82.
- 4.5 H+ [cytosol] + NADH [cytosol] + Ubiquinone-8 [cytosol] -> 3.5 H+ [extracellular space] + NAD+ [cytosol] + Ubiquinol-8 [cytosol]. NADH dehydrogenase (ubiquinone-8 & 3.5 protons) (EC 1.6.5.3), encoded by k141_23_76 and k141_23_77 and k141_23_78.
- H+ + NADPH + Succinyl-CoA <-> CoA + NADP+ + Succinic semialdehyde in the cytosol. Succinyl-coA reductase (NADPH) (EC 1.2.1.76), no gene assigned.